One subsystem of SRR9222511.asm1 (Gibbons-Lab/2021_microbiome_course_data), a genome-scale metabolic model of an organism or community that the file does not name: 8 reactions and 7 genes.
The model file names no subsystems; reactions are grouped by the subsystem or pathway that their identifiers have in BiGG, VMH, KEGG or MetaCyc, so a group may be only a fragment of its pathway.

- Acetyl-CoA + Decanoyl CoA <-> 3-Oxododecanoyl-CoA + CoA in the cytosol. Acetyl CoA C acyltransferase  decanoyl CoA (EC 2.3.1.16), no gene assigned. Rhea 31183, 31184; KEGG R04742; MetaNetX MNXR95200.
- Acetyl-CoA + Dodecanoyl CoA n C120CoA <-> 3-Oxotetradecanoyl-CoA + CoA in the cytosol. Acetyl CoA C acyltransferase  dodecanoyl CoA, no gene assigned. MetaNetX MNXR95202.
- Decanoyl CoA + NAD+ <-> Trans-Dec-2-enoyl-CoA + H+ + NADH in the cytosol. Acyl CoA dehydrogenase  decanoyl CoA (EC 1.3.99.3), encoded by k141_2092_88. MetaNetX MNXR95312.
- Dodecanoyl CoA n C120CoA + NAD+ <-> H+ + NADH + Trans Dodec 2 enoyl CoA in the cytosol. Acyl CoA dehydrogenase  dodecanoyl CoA, encoded by k141_2092_88. MetaNetX MNXR95314.
- (S)-3-Hydroxydodecanoyl-CoA <-> H2O + Trans Dodec 2 enoyl CoA in the cytosol. 3 hydroxyacyl CoA dehydratase  3 hydroxydodecanoyl CoA (EC 4.2.1.17, 4.2.1.74), encoded by k141_2670_104. Rhea 31075, 31076; KEGG R04170; MetaNetX MNXR97890.
- NAD+ + Palmitoyl-CoA (n-C16:0CoA) <-> H+ + Trans-Hexadec-2-enoyl-CoA + NADH in the cytosol. Acyl-CoA dehydrogenase (hexadecanoyl-CoA), encoded by k141_2092_88. Rhea 46072, 46073; MetaNetX MNXR95316.
- S 3 Hydroxybutyryl CoA <-> Crotonoyl-CoA + H2O in the cytosol. 3 hydroxyacyl CoA dehydratase  3 hydroxybutanoyl CoA (EC 4.2.1.150, 4.2.1.17, 4.2.1.55), encoded by k141_2670_104. Rhea 26558, 26559; KEGG R03026; MetaNetX MNXR97883.
- Acetyl-CoA + 17 H+ + 6 Malonyl CoA + 12 NADPH -> 6 CO2 + 7 CoA + 5 H2O + 12 NADP+ + Tetradecanoate (n-C14:0) in the cytosol. B-ketoacyl synthetase (n-C14:0) (EC 2.3.1.41), encoded by (k141_1377_60 and k141_2477_113 and k141_2549_207 and k141_610_104) or (k141_1377_60 and k141_2477_113 and k141_2549_207 and k141_361_180 and k141_610_104). MetaNetX MNXR100917.

Genes: k141_2092_88, k141_2670_104, k141_1377_60, k141_2477_113, k141_2549_207, k141_610_104, k141_361_180

Subsystem: Lipids